One subsystem of Gut microbiome atlas model msp_0601c, a genome-scale metabolic model of Anaerofustis stercorihominis (metagenomic species pangenome msp_0601c): 4 reactions.
The model file names no subsystems; reactions are grouped by the subsystem or pathway that their identifiers have in BiGG, VMH, KEGG or MetaCyc, so a group may be only a fragment of its pathway.

reaction | equation | compartment | EC | gene rule | PMID
L-Lysine carboxy-lyase | L-Lysine + H+ → CO2 + Cadaverine | cytosol | 4.1.1.18 | - | -
glutarate-semialdehyde:NAD+ oxidoreductase | H2O + NAD + 5-Oxopentanoate → NADH + 2 H+ + Glutarate | cytosol | 1.2.1.20 | - | -
4-Trimethylammoniobutanal:NAD+ 1-oxidoreductase | H2O + NAD + 4-Trimethylammoniobutanal → NADH + 2 H+ + gamma-butyrobetaine | cytosol | 1.2.1.3, 1.2.1.47 | - | -
5,10-Methylenetetrahydrofolate:glycine hydroxymethyltransferase | Glycine + 4-Trimethylammoniobutanal ⇌ 3-Hydroxy-N6,N6,N6-trimethyl-L-lysine | cytosol | 2.1.2.1, 4.1.2.- | - | -

Subsystem: Lysine degradation